Path2Models BMID000000140787: Arachidonic acid metabolism
Organism: Dyadobacter fermentans (strain ATCC 700827 / DSM 18053 / NS114)
4 reactions and 6 genes.
The model assigns no subsystems; reactions are grouped by the KEGG pathway of their KEGG reaction, so a group may be only a fragment of its pathway. Arrows are two-way because the pipeline did not curate directions.

reaction | equation | compartment | EC | gene rule | PMID
Glutathione: 15-HPETE oxidoreductase | 15(S)-HPETE(1-) + 2 glutathione <=> glutathione disulfide(2-) + H2O + 15(S)-HETE(1-) | intracellular | 1.11.1.9 | Dfer_2679 | -
Glutathione: 5-HPETE oxidoreductase | 2 glutathione + 5(S)-HPTE <=> glutathione disulfide(2-) + H2O + 5-hydroxy-6E,8Z,11Z,14Z-icosatetraenoate | intracellular | 1.11.1.9 | Dfer_2679 | -
(5-Glutamyl)-peptide:amino-acid 5-glutamyltransferase | H(+) + an L-amino acid + leukotriene C4 <=> 5-L-glutamyl amino acid + leukotriene D4 | intracellular | 2.3.2.2 | Dfer_3938 or Dfer_5278 or MetaCyc_GI24_3968_MONOMER or MetaCyc_GI24_5325_MONOMER | -
R05055 | H2O + leukotriene D4 <=> leukotriene E4(1-) + glycine | intracellular | 2.3.2.-, 2.3.2.2, 3.4.13.19, 3.4.14.6 | MetaCyc_GI24_655_MONOMER | -

Genes: Dfer_2679, Dfer_3938, Dfer_5278, MetaCyc_GI24_3968_MONOMER, MetaCyc_GI24_5325_MONOMER, MetaCyc_GI24_655_MONOMER